One subsystem of AGORA2 Klebsiella pneumoniae KCTC 2242, a genome-scale metabolic model of Klebsiella pneumoniae KCTC 2242, version 2.01: 19 reactions and 19 genes.
Reactions are grouped by the subsystem they have in other AGORA2 strains.

- Glyceraldehyde 3-phosphate + H+ + Pyruvate → CO2 + 1-deoxy-D-xylulose 5-phosphate in the cytoplasm. 1-deoxy-D-xylulose 5-phosphate synthase (EC 4.1.3.37), encoded by KPN2242_RS04520 or WP_004144655.1.
- 1-deoxy-D-xylulose 5-phosphate + H+ + NADPH ⇌ 2-C-methyl-D-erythritol 4-phosphate + NADP+ in the cytoplasm. 1-deoxy-D-xylulose reductoisomerase, reversible (EC 1.1.1.267), encoded by KPN2242_RS03585 or WP_004178642.1.
- 2-C-methyl-D-erythritol 4-phosphate + CTP + H+ → 4-(cytidine 5-diphospho)-2-C-methyl-D-erythritol + Diphosphate in the cytoplasm. 2-C-methyl-D-erythritol 4-phosphate cytidylyltransferase (EC 2.7.7.60), encoded by KPN2242_RS19410 or WP_004174645.1.
- 4-(cytidine 5-diphospho)-2-C-methyl-D-erythritol + ATP → 2-phospho-4-(cytidine 5-diphospho)-2-C-methyl-D-erythritol + ADP + H+ in the cytoplasm. 4-(cytidine 5-diphospho)-2-C-methyl-D-erythritol kinase (EC 2.7.1.148), encoded by KPN2242_RS14815.
- 2-phospho-4-(cytidine 5-diphospho)-2-C-methyl-D-erythritol → 2-C-methyl-D-erythritol 2,4-cyclodiphosphate + CMP in the cytoplasm. 2-C-methyl-D-erythritol 2,4-cyclodiphosphate synthase (EC 4.6.1.12), encoded by KPN2242_RS19405 or WP_002915113.1.
- 2-C-methyl-D-erythritol 2,4-cyclodiphosphate + NADH → 1-hydroxy-2-methyl-2-(E)-butenyl 4-diphosphate + H2O + NAD+ in the cytoplasm. 2C-methyl-D-erythritol 2,4 cyclodiphosphate dehydratase (EC 1.17.7.1), encoded by KPN2242_RS18075.
- 1-hydroxy-2-methyl-2-(E)-butenyl 4-diphosphate + H+ + NADH → Dimethylallyl diphosphate + H2O + NAD+ in the cytoplasm. 1-hydroxy-2-methyl-2-(E)-butenyl 4-diphosphate reductase (dmpp) (EC 1.17.1.2), encoded by KPN2242_RS02700 or WP_002887979.1.
- Aspulvinone E + 2 Dimethylallyl diphosphate ⇌ Aspulvinone H + 2 Diphosphate in the cytoplasm. Dimethylallyl-diphosphate:aspulvinone-E dimethylallyltransferase, encoded by KPN2242_RS00185.
- 1-hydroxy-2-methyl-2-(E)-butenyl 4-diphosphate + H+ + NADPH ⇌ Dimethylallyl diphosphate + H2O + NADP+ in the cytoplasm. 4-hydroxy-3-methylbut-2-enyl diphosphate reductase (NADP), reversible (EC 1.17.1.2), encoded by KPN2242_RS02700 or WP_002887979.1.
- Dimethylallyl diphosphate + Leachianone G ⇌ Diphosphate + Sophoraflavanone G in the cytoplasm. dimethylallyl-diphosphate:leachianone-G 2-dimethylallyltransferase, encoded by KPN2242_RS00975.
- Dimethylallyl diphosphate + Naringenin ⇌ Flavaprenin + Diphosphate in the cytoplasm. dimethylallyl-diphosphate:naringenin 8-dimethylallyltransferase, encoded by KPN2242_RS25225 or WP_002882914.1.
- 1-hydroxy-2-methyl-2-(E)-butenyl 4-diphosphate + H+ + NADH → H2O + Isopentenyl diphosphate + NAD+ in the cytoplasm. 1-hydroxy-2-methyl-2-(E)-butenyl 4-diphosphate reductase (ipdp) (EC 1.17.1.2), encoded by KPN2242_RS02700 or WP_002887979.1.
- 2-trans,6-trans,10-trans-geranylgeranyl diphosphate(3-) + Isopentenyl diphosphate → all-trans-Pentaprenyl diphosphate + Diphosphate in the cytoplasm. geranylgeranyltranstransferase (EC 2.5.1.81), encoded by WP_004144907.1 or KPN2242_RS22005.
- Isopentenyl diphosphate + all-trans-Pentaprenyl diphosphate → all-trans-Hexaprenyl diphosphate + Diphosphate in the cytoplasm. trans-pentaprenyltranstransferase (EC 2.5.1.90), encoded by KPN2242_RS22005 or WP_004144907.1.
- all-trans-Hexaprenyl diphosphate + Isopentenyl diphosphate → all-trans-Heptaprenyl diphosphate + Diphosphate in the cytoplasm. trans-hexaprenyltranstransferase (EC 2.5.1.30), encoded by WP_004144907.1 or KPN2242_RS22005.
- all-trans-Heptaprenyl diphosphate + Isopentenyl diphosphate → all-trans-Octaprenyl diphosphate + Diphosphate in the cytoplasm. all-trans-Heptaprenyltransferase (EC 2.5.1.90), encoded by WP_004144907.1 or KPN2242_RS22005.
- 1-hydroxy-2-methyl-2-(E)-butenyl 4-diphosphate + H+ + NADPH → H2O + Isopentenyl diphosphate + NADP+ in the cytoplasm. isopentenyl-diphosphateNAD(P)+ oxidoreductase (EC 1.17.1.2), encoded by KPN2242_RS02700 or WP_002887979.1.
- H2O + O2 + Prenyl-L-cysteine → L-cysteine + Hydrogen peroxide + Prenal in the cytoplasm. S-prenyl-L-cysteine:oxygen oxidoreductase, encoded by WP_002886721.1.
- 4-hydroxybenzoate + all-trans-Nonaprenyl diphosphate; solanesyl diphosphate ⇌ Nonaprenyl-4-hydroxybenzoate + Diphosphate in the cytoplasm. solanesyl-diphosphate:4-hydroxybenzoate nonaprenyltransferase, encoded by KPN2242_RS00185.

Genes: KPN2242_RS14815, KPN2242_RS00185, KPN2242_RS02700, WP_002887979.1, KPN2242_RS03585, WP_004178642.1, KPN2242_RS04520, WP_004144655.1, WP_004144907.1, KPN2242_RS22005, KPN2242_RS00975, KPN2242_RS18075, KPN2242_RS19405, WP_002915113.1, KPN2242_RS19410, WP_004174645.1, KPN2242_RS25225, WP_002882914.1, WP_002886721.1

Subsystem: Terpenoid backbone biosynthesis